A KEGG organism pathway
Organism: Escherichia coli APEC O78 (APEC) (Prokaryotes > Bacteria > Enterobacteria > Escherichia)
Derived from the reference map by orthology, which does not show that the pathway is active here.

Reaction sequence 1 (genes listed for only part of it):
(1) Pyruvate => (R)-2-Methylmalate. Reaction R07399. No gene is listed for this step.
(2) (R)-2-Methylmalate <=> 2-Methylmaleate. (R)-2-Methylmalate <=> 2-Methylmaleate + H2O (R03896, EC 4.2.1.35). Catalysed by 3-isopropylmalate/(R)-2-methylmalate dehydratase large subunit: APECO78_03815; 3-isopropylmalate/(R)-2-methylmalate dehydratase small subunit: APECO78_03810.
(3) 2-Methylmaleate <=> D-erythro-3-Methylmalate. 2-Methylmaleate + H2O <=> D-erythro-3-Methylmalate (R03898, EC 4.2.1.35). Catalysed by 3-isopropylmalate/(R)-2-methylmalate dehydratase large subunit: APECO78_03815; 3-isopropylmalate/(R)-2-methylmalate dehydratase small subunit: APECO78_03810.
(4) D-erythro-3-Methylmalate <=> 2-Oxobutanoate. 2-Oxobutanoate + CO2 + NADH + H+ <=> D-erythro-3-Methylmalate + NAD+ (R00994, EC 1.1.1.85). Catalysed by 3-isopropylmalate dehydrogenase: APECO78_03820.

Further reactions:
  Pyruvate => (S)-2-Acetolactate. (S)-2-Acetolactate + CO2 <=> 2 Pyruvate (R00226, EC 2.2.1.6). Catalysed by acetolactate synthase I/II/III large subunit: APECO78_03840, APECO78_22210, APECO78_22685; acetolactate synthase I/III small subunit: ilvH (APECO78_03845), APECO78_22205; acetolactate synthase II small subunit: APECO78_22690.
  Itaconate <=> Itaconyl-CoA. ATP + Itaconate + CoA <=> ADP + Orthophosphate + Itaconyl-CoA (R02404, EC 6.2.1.5). Catalysed by succinyl-CoA synthetase alpha subunit: APECO78_07170; succinyl-CoA synthetase beta subunit: APECO78_07165.

Compounds on the reference map, across all species:
Pyruvate; Acetyl-CoA; L-Glutamate; 2-Oxoglutarate; Acetate; Glyoxylate; Propanoyl-CoA; 2-Oxobutanoate; cis-Aconitate; Itaconate; Itaconyl-CoA; 4-Methylene-L-glutamate; (R)-Acetoin; (3S)-Citramalyl-CoA; 4-Methylene-L-glutamine; Mesaconate; 2-Methylmaleate; trans-Aconitate; (R)-2-Methylmalate; (S)-2-Methylmalate; 2-Hydroxyglutarate; Propanoyl phosphate; L-threo-3-Methylaspartate; (S)-2-Acetolactate; L-erythro-3-Methylmalyl-CoA; 2-Methylfumaryl-CoA; L-threo-3-Methylmalate; Methyloxaloacetate; D-threo-3-Methylmalate; D-erythro-3-Methylmalate; Parapyruvate; 4-Hydroxy-4-methylglutamate; 4-Methylene-2-oxoglutarate; 4-Methyl-L-glutamate; 2-Hydroxyparaconate

This pathway is C5-Branched dibasic acid metabolism - Escherichia coli APEC O78 (APEC).
KEGG pathway ecoa00660
Class: Metabolism > Carbohydrate metabolism

Related pathways:
  Glycolysis / Gluconeogenesis; Citrate cycle (TCA cycle); Alanine, aspartate and glutamate metabolism; Valine, leucine and isoleucine biosynthesis; Pyruvate metabolism; Propanoate metabolism; Nicotinate and nicotinamide metabolism
